One subsystem of AGORA2 Clostridioides difficile 630, a genome-scale metabolic model of Clostridioides difficile 630, version 2.01: 16 reactions and 33 genes.

1. Deoxyribokinase, EC 2.7.1.15
   ATP + 2-deoxy-D-ribose -> 2-deoxy-D-ribose 5-phosphate(2-) + ADP + H+  (cytosol)
   Genes: CDIF630_RS02085 or WP_011860720.1

2. 2-Deoxy-D-ribose-5-phosphate acetaldehyde-lyase, EC 4.1.2.4
   2-deoxy-D-ribose 5-phosphate(2-) <-> Acetaldehyde + Glyceraldehyde 3-phosphate  (cytosol)
   Genes: CDIF630_RS08420

3. 2-dehydro-3-deoxy-D-gluconate-6-phosphate, EC 4.1.2.14
   2-Dehydro-3-deoxy-D-gluconate 6-phosphate <-> Glyceraldehyde 3-phosphate + Pyruvate  (cytosol)
   Genes: 272563.8.3799_1.peg

4. Transaldolase, EC 2.2.1.2
   Glyceraldehyde 3-phosphate + Sedoheptulose 7-phosphate <-> D-Erythrose 4-phosphate + D-Fructose 6-phosphate  (cytosol)
   Genes: 272563.8.2218_41.peg or 272563.8.2446_41.peg or 272563.8.3250_41.peg

5. Sedoheptulose 1,7-bisphosphate D-glyceraldehyde-3-phosphate-lyase, EC 4.1.2.13
   Sedoheptulose 1,7-bisphosphate <-> Dihydroxyacetone phosphate + D-Erythrose 4-phosphate  (cytosol)
   Genes: CDIF630_RS02640 or CDIF630_RS17145

6. Transketolase, EC 2.2.1.1
   D-Erythrose 4-phosphate + D-xylulose 5-phosphate(2-) <-> D-Fructose 6-phosphate + Glyceraldehyde 3-phosphate  (cytosol)
   Genes: 272563.8.2438_43.peg or 272563.8.2439_44.peg or 272563.8.3624_43.peg or 272563.8.3625_44.peg

7. D-xylulose-5-phosphate:thiamin diphosphate glycolaldehydetransferase
   H+ + Thiamine diphosphate + D-xylulose 5-phosphate(2-) <-> alpha,beta-Dihydroxyethyl-ThDP + Glyceraldehyde 3-phosphate  (cytosol)
   Genes: WP_011861141.1

8. Transketolase, EC 2.2.1.1
   alpha-D-Ribose 5-phosphate + D-xylulose 5-phosphate(2-) <-> Glyceraldehyde 3-phosphate + Sedoheptulose 7-phosphate  (cytosol)
   Genes: 272563.8.2438_43.peg or 272563.8.2439_44.peg or 272563.8.3624_43.peg or 272563.8.3625_44.peg

9. ATPSedoheptulose 7-phosphate 1-phosphotransferase, EC 2.7.1.11
   ATP + Sedoheptulose 7-phosphate -> ADP + H+ + Sedoheptulose 1,7-bisphosphate  (cytosol)
   Genes: CDIF630_RS18580 or WP_009891452.1

10. 2-Deoxy-D-Ribose 1-Phosphate 1, 5-Phosphomutase Ec:5.4.2.7
   2-Deoxy-D-ribose 1-phosphate <-> 2-deoxy-D-ribose 5-phosphate(2-)  (cytosol)
   Genes: (CDIF630_RS06930 or WP_011861145.1) or CDIF630_RS12545

11. Phosphopentomutase, EC 5.4.2.-, 5.4.2.2, 5.4.2.7
   alpha-D-Ribose 1-phosphate <-> alpha-D-Ribose 5-phosphate  (cytosol)
   Genes: (WP_011861145.1 or CDIF630_RS06930) or (pgmB [WP_003433900.1] or CDIF630_RS12195 or CDIF630_RS17110 or WP_011861837.1) or CDIF630_RS12545

12. Phosphoribosylpyrophosphate Synthetase, EC 2.7.6.1
   ATP + alpha-D-Ribose 5-phosphate <-> AMP + H+ + 5-Phospho-alpha-D-ribose 1-diphosphate  (cytosol)
   Genes: CDIF630_RS19220 or KNZ77_RS17690 [WP_003421448.1]

13. Ribokinase, EC 2.7.1.15
   ATP + D-ribose -> ADP + H+ + alpha-D-Ribose 5-phosphate  (cytosol)
   Genes: WP_011860720.1 or CDIF630_RS02085

14. D-Ribulokinase, EC 2.7.1.47
   ATP + D-ribulose -> ADP + H+ + D-ribulose 5-phosphate(2-)  (cytosol)
   Genes: thiM [WP_011861269.1] or CDIF630_RS08950

15. Ribulose 5-Phosphate 3-Epimerase, EC 5.1.3.1
   D-ribulose 5-phosphate(2-) <-> D-xylulose 5-phosphate(2-)  (cytosol)
   Genes: CDIF630_RS17010 or CDIF630_RS14210 or WP_003430699.1 or CDIF630_RS12880 or rpe [WP_003431138.1]

16. Xylulokinase, EC 2.7.1.17
   ATP + D-xylulose -> ADP + H+ + D-xylulose 5-phosphate(2-)  (cytosol)
   Genes: CDIF630_RS16780

Genes: CDIF630_RS02085, WP_011860720.1, CDIF630_RS08420, 272563.8.3799_1.peg, CDIF630_RS02640, CDIF630_RS17145, CDIF630_RS18580, WP_009891452.1, WP_011861145.1, CDIF630_RS06930, pgmB, CDIF630_RS12195, CDIF630_RS17110, WP_011861837.1, CDIF630_RS12545, CDIF630_RS19220, KNZ77_RS17690, thiM, CDIF630_RS08950, CDIF630_RS17010, CDIF630_RS14210, WP_003430699.1, CDIF630_RS12880, rpe, 272563.8.2218_41.peg, 272563.8.2446_41.peg, 272563.8.3250_41.peg, WP_011861141.1, 272563.8.2438_43.peg, 272563.8.2439_44.peg, 272563.8.3624_43.peg, 272563.8.3625_44.peg, CDIF630_RS16780

Subsystem: Pentose phosphate pathway